bin_015 (David-Lee86/min-com-choc): tetrahydrofolate biosynthesis II
Organism: an organism or community that the file does not name
3 reactions and 3 genes.

- (7,8-dihydropterin-6-yl)methyl diphosphate + 4-aminobenzoate → 7,8-dihydropteroate + diphosphate in the cytosol. 2-Amino-4-hydroxy-6-hydroxymethyl-7,8-dihydropteridine-, encoded by (bin_015_contig8_51938_52327_-) or (bin_015_contig8_52624_52923_-).
- 7,8-dihydropteroate + FADH2 → tetrahydropteroate + FAD + H+ in the cytosol. RXN2DNV-42, no gene assigned.
- L-glutamate + tetrahydropteroate + ATP → 5,6,7,8-tetrahydrofolate + phosphate + ADP + H+ in the cytosol. RXN2DNV-43, encoded by bin_015_contig8_38421_39005_-.